AGORA2 Salmonella enterica subsp enterica serovar Agona str 68 U 05: Phenylalanine metabolism
Organism: Salmonella enterica subsp enterica serovar Agona str 68 U 05
19 reactions and 29 genes.

1. 3-deoxy-D-arabino-heptulosonate 7-phosphate synthetase (DDPA), EC 4.1.2.15
   D-Erythrose 4-phosphate + H2O + Phosphoenolpyruvate => 2-Dehydro-3-deoxy-D-arabino-heptonate 7-phosphate + phosphate  (cytosol)
   Genes: unknown genes and (SA68_RS09175 or SA68_RS26360 or SA68_RS22465)

2. 3-dehydroquinate synthase (DHQS), EC 4.2.3.4
   2-Dehydro-3-deoxy-D-arabino-heptonate 7-phosphate => 3-Dehydroquinate + phosphate  (cytosol)
   Genes: SA68_RS28110 or WP_000439824.1

3. 3-dehydroquinate dehydratase, irreversible (DHQTi), EC 4.2.1.10
   3-Dehydroquinate => 3-Dehydroshikimate + H2O  (cytosol)
   Genes: SA68_RS09230

4. shikimate dehydrogenase (SHK3Dr), EC 1.1.1.25
   3-Dehydroshikimate + H+ + NADPH <=> NADP+ + Shikimate  (cytosol)
   Genes: SA68_RS26950 or SA68_RS09235 or WP_000166709.1 or SA68_RS25765 or WP_000451196.1 or WP_000383488.1

5. shikimate:NAD+ 3-oxidoreductase (SHK3OR)
   NAD+ + Shikimate <=> 3-Dehydroshikimate + H+ + NADH  (cytosol)
   Genes: WP_000383488.1

6. shikimate kinase (SHKK), EC 2.7.1.71
   ATP + Shikimate => ADP + H+ + Shikimate 5-phosphate  (cytosol)
   Genes: 1265620.3.4689_1.peg or 1265620.3.722_3.peg

7. 3-phosphoshikimate 1-carboxyvinyltransferase (PSCVT), EC 2.5.1.19
   Phosphoenolpyruvate + Shikimate 5-phosphate <=> 5-O-(1-Carboxyvinyl)-3-phosphoshikimate + phosphate  (cytosol)
   Genes: 1265620.3.2844_6.peg

8. chorismate synthase (CHORS), EC 4.2.3.5
   5-O-(1-Carboxyvinyl)-3-phosphoshikimate => chorismate + phosphate  (cytosol)
   Genes: 1265620.3.3385.peg

9. chorismate mutase (CHORM), EC 5.4.99.5
   chorismate => Prephenate  (cytosol)
   Genes: 1265620.3.3445_10_13.peg or 1265620.3.3447_10_23.peg

10. L-arogenate aminotransferase (LAGAT)
   L-Arogenate + 2-Oxoglutarate <=> L-glutamate + Prephenate  (cytosol)
   Genes: SA68_RS26505 or WP_000581214.1

11. Phenylalanine Transaminase (PHETA1), EC 2.6.1.1, 2.6.1.42, 2.6.1.5, 2.6.1.57, 2.6.1.58, 2.6.1.9
   2-Oxoglutarate + L-phenylalanine <=> L-glutamate + keto-phenylpyruvate  (cytosol)
   Genes: 1265620.3.2328_16.peg or 1265620.3.2864_21.peg or 1265620.3.3220_20.peg

12. L-arogenate:2-oxoglutarate aminotransferase (LARGNAT), EC 2.6.1.57
   L-Arogenate + Oxaloacetate <=> L-aspartate + Prephenate  (cytosol)
   Genes: 1265620.3.2328_16.peg or 1265620.3.2864_21.peg or 1265620.3.3220_20.peg

13. prephenate dehydratase (PPNDH), EC 4.2.1.51
   H+ + Prephenate => CO2 + H2O + keto-phenylpyruvate  (cytosol)
   Genes: 1265620.3.3445_10_13.peg

14. L-quinate:NADP+ 3-oxidoreductase (QUI3OR)
   NADP+ + Quinate <=> 3-Dehydroquinate + H+ + NADPH  (cytosol)
   Genes: WP_000383488.1

15. Quinate:NAD+ 5-oxidoreductase (QUI5OR)
   NAD+ + Quinate <=> 3-Dehydroquinate + H+ + NADH  (cytosol)
   Genes: WP_000383488.1

16. 2-hydroxy-6-ketonona-2,4-dienedioic acid hydrolase (HKNDDH), EC 3.7.1.-
   H2O + 2-Hydroxy-6-oxonona-2,4-diene-1,9-dioate => H+ + 2-Oxopent-4-enoate + Succinate  (cytosol)
   Genes: SA68_RS21670 or WP_001098923.1

17. 2-hydroxy-6-ketononotrienedioate hydrolase (HKNTDH), EC 3.7.1.14
   H2O + 2-hydroxy-6-ketononatrienedioate => Fumarate + H+ + 2-Oxopent-4-enoate  (cytosol)
   Genes: WP_001098923.1 or SA68_RS21670

18. L-Phenylalanine Carboxy-Lyase (PHYCBOXL), EC 4.1.1.28, 4.1.1.53
   H+ + L-phenylalanine => CO2 + 2-phenylethanamine  (cytosol)
   Genes: SA68_RS23000 or WP_001005548.1

19. L-Phenylalanine ammonia-lyase (PhAL)
   L-phenylalanine <=> trans-Cinnamate + Ammonium  (cytosol)
   Genes: SA68_RS23355 or WP_001095229.1

Genes: 1265620.3.3445_10_13.peg, 1265620.3.3447_10_23.peg, 1265620.3.3385.peg, SA68_RS09175, SA68_RS26360, SA68_RS22465, SA68_RS28110, WP_000439824.1, SA68_RS09230, SA68_RS21670, WP_001098923.1, SA68_RS26505, WP_000581214.1, 1265620.3.2328_16.peg, 1265620.3.2864_21.peg, 1265620.3.3220_20.peg, SA68_RS23000, WP_001005548.1, 1265620.3.2844_6.peg, SA68_RS23355, WP_001095229.1, WP_000383488.1, SA68_RS26950, SA68_RS09235, WP_000166709.1, SA68_RS25765, WP_000451196.1, 1265620.3.4689_1.peg, 1265620.3.722_3.peg